Organism: Homo sapiens
Category: Metabolite Pathway / Metabolic

Reactions:
1. NADH + Dihydroxyacetone phosphate + Hydrogen Ion => NAD + Glycerol 3-phosphate; catalyst: Glycerol-3-phosphate dehydrogenase [NAD(+)], cytoplasmic (GPD1)
2. Heneicosanoyl-CoA + Glycerol 3-phosphate => Coenzyme A + LPA(21:0/0:0); catalyst: Glycerol-3-phosphate acyltransferase 1, mitochondrial (GPAM)
3. Isoheneicosanoyl-CoA + LPA(21:0/0:0) => Coenzyme A + PA(21:0/i-21:0); catalyst: 1-acyl-sn-glycerol-3-phosphate acyltransferase alpha (AGPAT1)
4. PA(21:0/i-21:0) + Water => DG(21:0/i-21:0/0:0) + Phosphate; catalyst: Phosphatidate phosphatase LPIN1 (LPIN1)
5. Stearoyl-CoA + DG(21:0/i-21:0/0:0) => Coenzyme A + TG(21:0/i-21:0/18:0); catalyst: Diacylglycerol O-acyltransferase 1 (DGAT1)

Linked pathways:
Glycolysis via Dihydroxyacetone phosphate

Proteins:
Glycerol-3-phosphate acyltransferase 1, mitochondrial (GPAM, Q9HCL2); Glycerol-3-phosphate dehydrogenase [NAD(+)], cytoplasmic (GPD1, P21695); 1-acyl-sn-glycerol-3-phosphate acyltransferase alpha (AGPAT1, Q99943); Diacylglycerol O-acyltransferase 1 (DGAT1, O75907); Phosphatidate phosphatase LPIN1 (LPIN1, Q14693)

Metabolites:
Coenzyme A; DG(21:0/i-21:0/0:0); Dihydroxyacetone phosphate; Glycerol 3-phosphate; Heneicosanoyl-CoA; Hydrogen Ion; Isoheneicosanoyl-CoA; LPA(21:0/0:0); NAD; NADH; PA(21:0/i-21:0); Phosphate; Stearoyl-CoA; TG(21:0/i-21:0/18:0); Water

Description:
A triglyceride (TG, triacylglycerol, TAG, or triacylglyceride) is an ester derived from glycerol and three fatty acids. Triglycerides are the main constituents of body fat in humans and other animals, as well as vegetable fat. They are also present in the blood to enable the bidirectional transference of adipose fat and blood glucose from the liver, and are a major component of human skin oils. (Wikipedia) De novo biosynthesis of triglycerides is also known as the phosphatidic acid pathway, and it is mainly associated with the liver and adipose tissue. All membrane-localized enzymes are coloured dark green in the image. First, dihydroxyacetone phosphate (or glycerone phosphate) from glycolysis is used by the cytosolic enzyme glycerol-3-phosphate dehydrogenase [NAD(+)] to synthesize sn-glycerol 3-phosphate. Second, the mitochondrial outer membrane enzyme glycerol-3-phosphate acyltransferase esterifies an acyl-group to the sn-1 position of sn-glycerol 3-phosphate to form 1-acyl-sn-glycerol 3-phosphate (lysophosphatidic acid or LPA). The next three steps are localized to the endoplasmic reticulum membrane. The enzyme 1-acyl-sn-glycerol-3-phosphate acyltransferase converts LPA into phosphatidic acid (1,2-diacyl-sn-glycerol 3-phosphate) by esterifying an acyl-group to the sn-2 position of the glycerol backbone. Next, magnesium-dependent phosphatidate phosphatase catalyzes the conversion of phosphatidic acid into diacylglycerol. Last, the enzyme diacylglycerol O-acyltransferase synthesizes triacylglycerol from diacylglycerol and a fatty acyl-CoA.

References:
PMID 18238778, PMID 21873652, PMID 16214399, PMID 8944226, PMID 24549054, PMID 7772607, PMID 14702039, PMID 17974005

Pathway: De Novo Triacylglycerol Biosynthesis TG(21:0/i-21:0/18:0) (SMP0035931, PW036833)